Lactobacillus concavus DSM 17758 (Tjmoutinho/Lactobacillus): Pantothenate and CoA biosynthesis
Organism: Lapidilactobacillus concavus DSM 17758
10 reactions and 6 genes.
The model file names no subsystems; reactions are grouped by the subsystem or pathway that their identifiers have in BiGG, VMH, KEGG or MetaCyc, so a group may be only a fragment of its pathway.

1. ATP:pantothenate 4'-phosphotransferase (rxn12510_c), EC 2.7.1.33
   ATP + PAN <-> ADP + H+ + 4-phosphopantothenate  (cytosol)
   Genes: 1423735_._3_._peg_._1740 or 1423735_._3_._peg_._1740

2. (R)-4'-Phosphopantothenate:L-cysteine ligase (rxn09177_c), EC 6.3.2.5
   CTP + L-Cysteine + 4-phosphopantothenate -> PPi + CMP + 2 H+ + (R)-4'-Phosphopantothenoyl-L-cysteine  (cytosol)
   Genes: 1423735_._3_._peg_._1027

3. ATP:pantothenate 4'-phosphotransferase (rxn03047_c), EC 2.7.1.33
   ATP + N-Pantothenoylcysteine <-> ADP + H+ + (R)-4'-Phosphopantothenoyl-L-cysteine  (cytosol)
   Genes: 1423735_._3_._peg_._1740

4. N-[(R)-4'-Phosphopantothenoyl]-L-cysteine carboxy-lyase (rxn02341_c), EC 4.1.1.36
   H+ + (R)-4'-Phosphopantothenoyl-L-cysteine -> CO2 + Phosphopantetheine  (cytosol)
   Genes: 1423735_._3_._peg_._1027 and 1423735_._3_._peg_._1027

5. ATP:pantetheine-4'-phosphate adenylyltransferase (rxn02175_c), EC 2.7.7.3
   ATP + Phosphopantetheine <-> PPi + Dephospho-CoA  (cytosol)
   Genes: 1423735_._3_._peg_._1517

6. ATP:dephospho-CoA 3'-phosphotransferase (rxn00100_c), EC 2.7.1.24
   ATP + Dephospho-CoA -> ADP + CoA + H+  (cytosol)
   Genes: 1423735_._3_._peg_._1093

7. ATP:pantothenate 4'-phosphotransferase (rxn02128_c), EC 2.7.1.33, 2.7.1.34
   ATP + Pantetheine <-> ADP + H+ + Phosphopantetheine  (cytosol)
   Genes: 1423735_._3_._peg_._1740

8. (R)-4'-Phosphopantothenate:L-cysteine ligase (rxn12512_c), EC 6.3.2.5, 6.3.2.51
   ATP + L-Cysteine + 4-phosphopantothenate -> PPi + AMP + 2 H+ + (R)-4'-Phosphopantothenoyl-L-cysteine  (cytosol)
   Genes: 1423735_._3_._peg_._1027

9. (R)-Pantoate:NADP+ 2-oxidoreductase (rxn01790_c), EC 1.1.1.169
   NADP + Pantoate <-> NADPH + H+ + 2-Dehydropantoate  (cytosol)
   Genes: (1423735_._3_._peg_._1841 or 1423735_._3_._peg_._213) or (1423735_._3_._peg_._1841 or 1423735_._3_._peg_._213)

10. CoA:apo-[acyl-carrier-protein] pantetheinephosphotransferase (rxn06023_c), EC 2.7.8.-, 2.7.8.7
   CoA + apo-ACP -> Adenosine 3-5-bisphosphate + ACP  (cytosol)

Genes: 1423735_._3_._peg_._1027, 1423735_._3_._peg_._1093, 1423735_._3_._peg_._1517, 1423735_._3_._peg_._1740, 1423735_._3_._peg_._1841, 1423735_._3_._peg_._213